Cardiolipin Biosynthesis CL(14:0/a-15:0/18:2(9Z,11Z)/18:2(9Z,11Z)) (SMP0221610)

Organism: Homo sapiens
Category: Metabolite Pathway / Metabolic

Description:
Cardiolipin (CL) is an important component of the inner mitochondrial membrane where it constitutes about 20% of the total lipid composition. It is essential for the optimal function of numerous enzymes that are involved in mitochondrial energy metabolism (Wikipedia). Cardiolipin biosynthesis occurs mainly in the mitochondria, but there also exists an alternative synthesis route for CDP-diacylglycerol that takes place in the endoplasmic reticulum. This second route may supplement this pathway. All membrane-localized enzymes are coloured dark green in the image. First, dihydroxyacetone phosphate (or glycerone phosphate) from glycolysis is used by the cytosolic enzyme glycerol-3-phosphate dehydrogenase [NAD(+)] to synthesize sn-glycerol 3-phosphate. Second, the mitochondrial outer membrane enzyme glycerol-3-phosphate acyltransferase esterifies an acyl-group to the sn-1 position of sn-glycerol 3-phosphate to form 1-acyl-sn-glycerol 3-phosphate (lysophosphatidic acid or LPA). Third, the enzyme 1-acyl-sn-glycerol-3-phosphate acyltransferase converts LPA into phosphatidic acid (PA or 1,2-diacyl-sn-glycerol 3-phosphate) by esterifying an acyl-group to the sn-2 position of the glycerol backbone. PA is then transferred to the inner mitochondrial membrane to continue cardiolipin synthesis. Fourth, magnesium-dependent phosphatidate cytidylyltransferase catalyzes the conversion of PA into CDP-diacylglycerol. Fifth, CDP-diacylglycerol--glycerol-3-phosphate 3-phosphatidyltransferase synthesizes phosphatidylglycerophosphate (PGP). Sixth, phosphatidylglycerophosphatase and protein-tyrosine phosphatase dephosphorylates PGP to form phosphatidylglycerol (PG). Last, cardiolipin synthase catalyzes the synthesis of cardiolipin by transferring a phosphatidyl group from a second CDP-diacylglycerol to PG. It requires a divalent metal cation cofactor.

Reactions among these elements:
1. Dihydroxyacetone phosphate + NADH => Glycerol 3-phosphate + NAD; catalysed by Glycerol-3-phosphate dehydrogenase [NAD(+)], cytoplasmic (GPD1)
2. CDP-DG(14:0/18:1(9Z)) + Glycerol 3-phosphate => PGP(14:0/18:1(9Z)) + Cytidine monophosphate; catalysed by CDP-diacylglycerol--glycerol-3-phosphate 3-phosphatidyltransferase, mitochondrial
3. Tetradecanoyl-CoA  + Glycerol 3-phosphate => Coenzyme A + LysoPA(14:0/0:0); catalysed by Glycerol-3-phosphate acyltransferase (GPAM), glycerol-3-phosphate acyltransferase
4. LysoPA(14:0/0:0) + Oleoyl-CoA => Coenzyme A + PA(14:0/18:1(9Z)); catalysed by 1-Acyl-sn-glycerol-3-phosphate acyltransferase epsilon

Proteins:
Glycerol-3-phosphate dehydrogenase [NAD(+)], cytoplasmic (GPD1, P21695); 1-Acyl-sn-glycerol-3-phosphate acyltransferase epsilon (AGPAT5, Q9NUQ2); Phosphatidate cytidylyltransferase 2 (CDS2, O95674); CDP-diacylglycerol--glycerol-3-phosphate 3-phosphatidyltransferase, mitochondrial (PGS1, Q32NB8); Phosphatidylglycerophosphatase and protein-tyrosine phosphatase 1 (PTPMT1, Q8WUK0); Cardiolipin synthase (CRLS1, Q9UJA2); Glycerol-3-phosphate acyltransferase

Genes in the diagram:
GPAM

Metabolites:
CDP-DG(14:0/18:1(9Z)); Coenzyme A; Cytidine monophosphate; Cytidine triphosphate; Dihydroxyacetone phosphate; Glycerol 3-phosphate; Hydrogen Ion; LysoPA(14:0/0:0); NAD; NADH; Oleoyl-CoA; PA(14:0/18:1(9Z)); PG(16:0/16:0); PGP(14:0/18:1(9Z)); Phosphate; Pyrophosphate; Tetradecanoyl-CoA ; Water

References:
PMID 16678169, PMID 21173190, PMID 22409430, PMID 18238778, PMID 16460752, PMID 24549054, PMID 7772607, PMID 14702039, PMID 17974005